Lactobacillus hayakitensis DSM 18933 = JCM 14209 (Tjmoutinho/Lactobacillus): Reactions with no subsystem (part 2 of 2)
Organism: Ligilactobacillus hayakitensis DSM 18933 = JCM 14209
252 reactions and 171 genes.

reaction | equation | compartment | EC | gene rule | PMID
ATP:nucleoside-phosphate phosphotransferase | ATP + Nucleoside phosphate <=> ADP + NDP | cytosol | 2.7.4.4 | 1423755_._3_._peg_._694 | -
myristoyl-lipoteichoic acid synthesis (n=24), unlinked, D-alanine substituted | 24 ATP + 24 D-Alanine + Myristoyllipoteichoic acid (n=24), linked, unsubstituted => 24 PPi + 24 AMP + 50 H+ + Myristoyllipoteichoic acid (n=24), linked, D-alanine substituted | cytosol | - | 1423755_._3_._peg_._830 | -
diacylglycerol kinase (n-C14:1) | ATP + 1,2-Diacyl-sn-glycerol ditetradec-7-enoyl <=> ADP + 1,2-ditetradec-7-enoyl-sn-glycerol 3-phosphate | cytosol | 2.7.1.107 | 1423755_._3_._peg_._837 | -
CDP-diacylglycerol synthetase (n-C14:1) | CTP + 1,2-ditetradec-7-enoyl-sn-glycerol 3-phosphate <=> PPi + H+ + CDP-1,2-ditetradec-7-enoylglycerol | cytosol | 2.7.7.41 | 1423755_._3_._peg_._646 | -
quinone reductase | NADH + H+ + 2-Demethylmenaquinone 8 => NAD + 2-Demethylmenaquinol 8 | cytosol | 1.6.5.2, 1.6.5.3 | 1423755_._3_._peg_._364 | -
rxn03185 | CMP-N-acetylneuraminate + GD1a <=> CMP + H+ + GT1b | cytosol | 2.4.99.8 | 1423755_._3_._peg_._614 | -
rxn02687 | NAD + (R)-Mandelate <=> NADH + H+ + Benzoylformate | cytosol | 1.1.1.379, 1.2.1.- | 1423755_._3_._peg_._1146 | -
ATP:sedoheptulose 1-phosphotransferase | ATP + Volemulose <=> ADP + Sedoheptulose 1-phosphate | cytosol | 2.7.1.3 | 1423755_._3_._peg_._1006 | -
reduced-riboflavin:NAD+ oxidoreductase | NADH + 2 H+ + Riboflavin <=> NAD + Reduced riboflavin | cytosol | 1.5.1.30, 1.5.1.41 | 1423755_._3_._peg_._611 | -
2-Acetolactate carboxy-lyase | H+ + ALCTT => CO2 + ACTN | cytosol | 4.1.1.5 | 1423755_._3_._peg_._1624 | -
NAD kinase (dTTP) | NAD + TTP <=> NADP + H+ + dTDP | cytosol | 2.7.1.23 | 1423755_._3_._peg_._427 | -
methionyl aminopeptidase | H2O + gly-pro-L => Glycine + L-Proline | cytosol | - | 1423755_._3_._peg_._163 or 1423755_._3_._peg_._959 | -
lactate oxidation | L-Lactate + Ubiquinone-8 => Pyruvate + Ubiquinol-8 | cytosol | 1.1.2.3 | 1423755_._3_._peg_._1216 or 1423755_._3_._peg_._1348 | -
2-Acetolactate pyruvate-lyase (carboxylating) | TPP + ALCTT <=> Pyruvate + 2-Hydroxyethyl-ThPP | cytosol | 2.2.1.6 | 1423755_._3_._peg_._1623 | -
isopentadecanoyl-Diacylglycerol kinase | ATP + 1,2-Diisopentadecanoyl-sn-glycerol <=> ADP + 1,2-diisopentadecanoyl-sn-glycerol 3-phosphate | cytosol | 2.7.1.107 | 1423755_._3_._peg_._837 | -
isopentadecanoyl-phosphatidate cytidylyltransferase | CTP + 1,2-diisopentadecanoyl-sn-glycerol 3-phosphate <=> PPi + H+ + CDP-1,2-diisopentadecanoylglycerol | cytosol | 2.7.7.41 | 1423755_._3_._peg_._646 | -
Biuret amidohydrolase | H2O + H+ + Biuret <=> CO2 + NH3 + Urea | cytosol | 3.5.1.84 | 1423755_._3_._peg_._1178 or 1423755_._3_._peg_._905 | -
diacylglycerol kinase (n-C18:1) | ATP + 1,2-Diacyl-sn-glycerol dioctadec-11-enoyl <=> ADP + 1,2-dioctadec-11-enoyl-sn-glycerol 3-phosphate | cytosol | 2.7.1.107 | 1423755_._3_._peg_._837 | -
CDP-diacylglycerol synthetase (n-C18:1) | CTP + 1,2-dioctadec-11-enoyl-sn-glycerol 3-phosphate <=> PPi + H+ + CDP-1,2-dioctadec-11-enoylglycerol | cytosol | 2.7.7.41 | 1423755_._3_._peg_._646 | -
diacylglycerol kinase (n-C16:0) | ATP + 1,2-Diacyl-sn-glycerol dihexadecanoyl <=> ADP + 1,2-dihexadecanoyl-sn-glycerol 3-phosphate | cytosol | 2.7.1.107 | 1423755_._3_._peg_._837 | -
CDP-diacylglycerol synthetase (n-C16:0) | CTP + 1,2-dihexadecanoyl-sn-glycerol 3-phosphate <=> PPi + H+ + CDP-1,2-dihexadecanoylglycerol | cytosol | 2.7.7.41 | 1423755_._3_._peg_._646 | -
isopentadecanoyl-lipoteichoic acid synthesis (n=24), unlinked, D-alanine substituted | 24 ATP + 24 D-Alanine + Isopentadecanoyllipoteichoic acid (n=24), linked, unsubstituted => 24 PPi + 24 AMP + 48 H+ + Isopentadecanoyllipoteichoic acid (n=24), linked, D-alanine substituted | cytosol | - | 1423755_._3_._peg_._830 | -
14-methyl-trans-pentadec-2-enoyl-ACP:NAD+ oxidoreductase (A-specific) | NADH + H+ + 14-methyl-trans-pentadec-2-enoyl-ACP => NAD + 14-methyl-pentadecanoyl-ACP | cytosol | 1.3.1.0 | 1423755_._3_._peg_._101 | -
Undecaprenyl-diphospho-N-acetylmuramoyl-(N-acetylglucosamine)- | ATP + NH3 + Undecaprenyl-diphospho-N-acetylmuramoyl-(N-acetylglucosamine)-L-alanyl-D-glutamyl-L-lysyl-D-alanyl-D-alanine => ADP + Phosphate + H+ + Undecaprenyl-diphospho-N-acetylmuramoyl-(N-acetylglucosamine)-L-alanyl-D-glutaminyl-L-lysyl-D-alanyl-D-alanine | cytosol | 6.3.1.2 | 1423755_._3_._peg_._641 | -
10-methyl-trans-undec-2-enoyl-ACP:NAD+ oxidoreductase (A-specific) | NADH + H+ + 10-methyl-trans-undec-2-enoyl-ACP => NAD + 10-methyl-undecanoyl-ACP | cytosol | 1.3.1.0 | 1423755_._3_._peg_._101 | -
10-methyl-undecanoyl-ACP:malonyl-[acyl-carrier-protein] C-acyltransferase (decarboxylating) | Malonyl-acyl-carrierprotein- + 10-methyl-undecanoyl-ACP => CO2 + ACP + 12-methyl-3-oxo-tridecanoyl-ACP | cytosol | 2.3.1.0 | (1423755_._3_._peg_._1024 or 1423755_._3_._peg_._91) and 1423755_._3_._peg_._95 | -
6-methyl-trans-hept-2-enoyl-ACP:NAD+ oxidoreductase (A-specific) | NADH + H+ + 6-methyl-trans-hept-2-enoyl-ACP => NAD + 6-methyl-heptanoyl-ACP | cytosol | 1.3.1.0 | 1423755_._3_._peg_._101 | -
6-methyl-heptanoyl-ACP:malonyl-[acyl-carrier-protein] C-acyltransferase (decarboxylating) | Malonyl-acyl-carrierprotein- + 6-methyl-heptanoyl-ACP => CO2 + ACP + 8-methyl-3-oxo-nonanoyl-ACP | cytosol | 2.3.1.0 | (1423755_._3_._peg_._1024 or 1423755_._3_._peg_._91) and 1423755_._3_._peg_._95 | -
guanylate kinase (GMP:dATP) | H+ + dATP + GMP <=> GDP + dADP | cytosol | - | 1423755_._3_._peg_._694 | -
rxn03282 | NAD + 5beta-Cholestane-3alpha,7alpha,26-triol <=> NADH + H+ + 3alpha,7alpha-Dihydroxy-5beta-cholestan-26-al | cytosol | 1.1.1.1 | 1423755_._3_._peg_._1292 or 1423755_._3_._peg_._377 or 1423755_._3_._peg_._47 | -
RNA transcription | => RNA transcription | cytosol | - | 1423755_._3_._peg_._1124 and 1423755_._3_._peg_._1125 and 1423755_._3_._peg_._1445 and 1423755_._3_._peg_._1494 and 1423755_._3_._peg_._1495 and 1423755_._3_._peg_._1630 and 1423755_._3_._peg_._651 and 1423755_._3_._peg_._711 and 1423755_._3_._peg_._824 | -
alpha-D-Hexose 1-phosphate 1,6-phosphomutase | alpha-D-Hexose 1-phosphate <=> alpha-D-Hexose 6-phosphate | cytosol | 5.4.2.2 | 1423755_._3_._peg_._22 | -
formaldehyde:NAD+ oxidoreductase (mycothiol-formylating) | NAD + Formaldehyde + Mycothiol <=> NADH + H+ + S-Formylmycothiol | cytosol | 1.2.1.-, 1.2.1.66 | 1423755_._3_._peg_._1146 | -
isotetradecanoyl-lipoteichoic acid synthesis (n=24), unlinked, D-alanine substituted | 24 ATP + 24 D-Alanine + Isotetradecanoyllipoteichoic acid (n=24), linked, unsubstituted => 24 PPi + 24 AMP + 48 H+ + Isotetradecanoyllipoteichoic acid (n=24), linked, D-alanine substituted | cytosol | - | 1423755_._3_._peg_._830 | -
aminopeptidase | H2O + Ala-Leu => L-Alanine + L-Leucine | cytosol | 3.4.13.18 | 1423755_._3_._peg_._163 or 1423755_._3_._peg_._959 | -
Secondary_alcohol:NAD+ oxidoreductase | NAD + Secondary alcohol <=> NADH + H+ + Ketone | cytosol | 1.1.1.1 | 1423755_._3_._peg_._1292 or 1423755_._3_._peg_._377 or 1423755_._3_._peg_._47 | -
Protein biosynthesis | => Protein biosynthesis | cytosol | - | (1423755_._3_._peg_._1037 or 1423755_._3_._peg_._632) and 1423755_._3_._peg_._1032 and 1423755_._3_._peg_._1033 and 1423755_._3_._peg_._1041 and 1423755_._3_._peg_._1042 and 1423755_._3_._peg_._1127 and 1423755_._3_._peg_._1128 and 1423755_._3_._peg_._1133 and 1423755_._3_._peg_._1138 and 1423755_._3_._peg_._1165 and 1423755_._3_._peg_._1186 and 1423755_._3_._peg_._1336 and 1423755_._3_._peg_._1341 and 1423755_._3_._peg_._137 and 1423755_._3_._peg_._139 and 1423755_._3_._peg_._140 and 1423755_._3_._peg_._1438 and 1423755_._3_._peg_._1439 and 1423755_._3_._peg_._1444 and 1423755_._3_._peg_._1446 and 1423755_._3_._peg_._1447 and 1423755_._3_._peg_._1448 and 1423755_._3_._peg_._1452 and 1423755_._3_._peg_._1453 and 1423755_._3_._peg_._1454 and 1423755_._3_._peg_._1455 and 1423755_._3_._peg_._1456 and 1423755_._3_._peg_._1457 and 1423755_._3_._peg_._1458 and 1423755_._3_._peg_._1459 and 1423755_._3_._peg_._1460 and 1423755_._3_._peg_._1461 and 1423755_._3_._peg_._1462 and 1423755_._3_._peg_._1463 and 1423755_._3_._peg_._1464 and 1423755_._3_._peg_._1465 and 1423755_._3_._peg_._1466 and 1423755_._3_._peg_._1467 and 1423755_._3_._peg_._1468 and 1423755_._3_._peg_._1469 and 1423755_._3_._peg_._1470 and 1423755_._3_._peg_._1471 and 1423755_._3_._peg_._1472 and 1423755_._3_._peg_._1502 and 1423755_._3_._peg_._1626 and 1423755_._3_._peg_._1631 and 1423755_._3_._peg_._1639 and 1423755_._3_._peg_._1641 and 1423755_._3_._peg_._55 and 1423755_._3_._peg_._56 and 1423755_._3_._peg_._57 and 1423755_._3_._peg_._570 and 1423755_._3_._peg_._578 and 1423755_._3_._peg_._623 and 1423755_._3_._peg_._667 and 1423755_._3_._peg_._698 and 1423755_._3_._peg_._705 and 1423755_._3_._peg_._716 and 1423755_._3_._peg_._721 and 1423755_._3_._peg_._743 and 1423755_._3_._peg_._751 and 1423755_._3_._peg_._80 and 1423755_._3_._peg_._826 and 1423755_._3_._peg_._827 and 1423755_._3_._peg_._861 and 1423755_._3_._peg_._862 and 1423755_._3_._peg_._875 and 1423755_._3_._peg_._876 and 1423755_._3_._peg_._889 and 1423755_._3_._peg_._890 and 1423755_._3_._peg_._920 and 1423755_._3_._peg_._947 and 1423755_._3_._peg_._952 and 1423755_._3_._peg_._960 and 1423755_._3_._peg_._962 | -
D-Mannitol-1-phosphate:NAD+ 5-oxidoreductase | NAD + D-mannitol-1-phosphate <=> NADH + H+ + D-fructose-6-phosphate | cytosol | 1.1.1.17 | 1423755_._3_._peg_._1299 or 1423755_._3_._peg_._1299 | -
ITP:D-fructose-6-phosphate 1-phosphotransferase | ITP + D-fructose-6-phosphate <=> H+ + IDP + D-fructose-1,6-bisphosphate | cytosol | 2.7.1.11 | 1423755_._3_._peg_._1308 | -
UTP:D-fructose-6-phosphate 1-phosphotransferase | UTP + D-fructose-6-phosphate <=> UDP + H+ + D-fructose-1,6-bisphosphate | cytosol | 2.7.1.11 | 1423755_._3_._peg_._1308 | -
ADP:D-fructose-6-phosphate 1-phosphotransferase | ADP + D-fructose-6-phosphate <=> AMP + 2 H+ + D-fructose-1,6-bisphosphate | cytosol | 2.7.1.146 | 1423755_._3_._peg_._451 | -
CTP:D-fructose-6-phosphate 1-phosphotransferase | CTP + D-fructose-6-phosphate <=> H+ + CDP + D-fructose-1,6-bisphosphate | cytosol | 2.7.1.11 | 1423755_._3_._peg_._1308 | -
ATP:D-fructose 6-phosphotransferase | ATP + D-Fructose <=> ADP + H+ + D-fructose-6-phosphate | cytosol | 2.7.1.1, 2.7.1.4 | 1423755_._3_._peg_._1584 | -
D-mannose-6-phosphate aldose-ketose-isomerase | D-mannose-6-phosphate <=> D-fructose-6-phosphate | cytosol | 5.3.1.8 | 1423755_._3_._peg_._1301 | -
D-glucose-6-phosphate aldose-ketose-isomerase | D-glucose-6-phosphate <=> D-fructose-6-phosphate | cytosol | 5.3.1.9 | 1423755_._3_._peg_._107 | -
isohexadecanoyl-Diacylglycerol kinase | ATP + 1,2-Diisohexadecanoyl-sn-glycerol <=> ADP + 1,2-diisohexadecanoyl-sn-glycerol 3-phosphate | cytosol | 2.7.1.107 | 1423755_._3_._peg_._837 | -
isohexadecanoyl-phosphatidate cytidylyltransferase | CTP + 1,2-diisohexadecanoyl-sn-glycerol 3-phosphate <=> PPi + H+ + CDP-1,2-diisohexadecanoylglycerol | cytosol | 2.7.7.41 | 1423755_._3_._peg_._646 | -
palmitoyl-lipoteichoic acid synthesis (n=24), unlinked, D-alanine substituted | 24 ATP + 24 D-Alanine + Palmitoyllipoteichoic acid (n=24), linked, unsubstituted => 24 PPi + 24 AMP + 48 H+ + Palmitoyllipoteichoic acid (n=24), linked, D-alanine substituted | cytosol | - | 1423755_._3_._peg_._830 | -
isohexadecanoyl-lipoteichoic acid synthesis (n=24), unlinked, D-alanine substituted | 24 ATP + 24 D-Alanine + Isohexadecanoyllipoteichoic acid (n=24), linked, unsubstituted => 24 PPi + 24 AMP + 48 H+ + Isohexadecanoyllipoteichoic acid (n=24), linked, D-alanine substituted | cytosol | - | 1423755_._3_._peg_._830 | -
UDPglucosamine 4-epimerase | UDP-glucosamine <=> UDP-galactosamine | cytosol | 5.1.3.16 | 1423755_._3_._peg_._1369 | -
Arbutin 6-phosphate glucohydrolase | H2O + Arbutin-6P <=> D-glucose-6-phosphate + Quinol | cytosol | 3.2.1.86 | 1423755_._3_._peg_._304 or 1423755_._3_._peg_._507 | -
O-Acylcarnitine acylhydrolase | H2O + O-Acylcarnitine <=> Carboxylic acid + H+ + Carnitine | cytosol | 3.1.1.28 | 1423755_._3_._peg_._1110 | -
Acyl-CoA hydrolase | H2O + Acyl-CoA <=> CoA + Carboxylic acid + 2 H+ | cytosol | 3.1.2.18, 3.1.2.19, 3.1.2.20 | 1423755_._3_._peg_._1496 | -
6-phospho-beta-glucosidase | H2O + Salicin-6P => D-glucose-6-phosphate + Saligenin | cytosol | - | 1423755_._3_._peg_._304 or 1423755_._3_._peg_._507 | -
3-Oxooctodecanoyl-ACP:malonyl-[acyl-carrier-protein] C-acyltransferase (decarboxylating) | hexadecanoyl-acp + Malonyl-acyl-carrierprotein- => CO2 + ACP + 3-Oxooctodecanoyl-ACP | cytosol | 2.3.1.0 | (1423755_._3_._peg_._1024 or 1423755_._3_._peg_._91) and 1423755_._3_._peg_._95 | -
rxn04132 | H2O + 5-Hydroxyisourate => CO2 + H+ + (R)-Allantoin | cytosol | - | - | -
ATP:viomycin O-phosphotransferase | ATP + Viomycin <=> ADP + H+ + O-Phosphoviomycin | cytosol | 2.7.1.103 | 1423755_._3_._peg_._837 | -
anteisopentadecanoyl-Diacylglycerol kinase | ATP + 1,2-Dianteisopentadecanoyl-sn-glycerol <=> ADP + 1,2-dianteisopentadecanoyl-sn-glycerol 3-phosphate | cytosol | 2.7.1.107 | 1423755_._3_._peg_._837 | -
anteisopentadecanoyl-phosphatidate cytidylyltransferase | CTP + 1,2-dianteisopentadecanoyl-sn-glycerol 3-phosphate <=> PPi + H+ + CDP-1,2-dianteisopentadecanoylglycerol | cytosol | 2.7.7.41 | 1423755_._3_._peg_._646 | -
anteisopentadecanoyl-lipoteichoic acid synthesis (n=24), unlinked, D-alanine substituted | 24 ATP + 24 D-Alanine + Anteisopentadecanoyllipoteichoic acid (n=24), linked, unsubstituted => 24 PPi + 24 AMP + 47 H+ + Anteisopentadecanoyllipoteichoic acid (n=24), linked, D-alanine substituted | cytosol | - | 1423755_._3_._peg_._830 | -
ATP:protein-L-histidine N(pi)-phosphotransferase | ATP + Protein histidine <=> ADP + H+ + Protein N-pros-phosphohistidine | cytosol | 2.7.13.1 | 1423755_._3_._peg_._1183 or 1423755_._3_._peg_._1391 | -
rxn06750 | CMP-N-acetylneuraminate + GM2 <=> CMP + H+ + GD2 | cytosol | 2.4.99.8 | 1423755_._3_._peg_._614 | -
4-methyl-trans-pent-2-enoyl-ACP:NAD+ oxidoreductase (A-specific) | NADH + H+ + 4-methyl-trans-pent-2-enoyl-ACP => NAD + 4-methyl-pentanoyl-ACP | cytosol | 1.3.1.0 | 1423755_._3_._peg_._101 | -
4-methyl-pentanoyl-ACP:malonyl-[acyl-carrier-protein] C-acyltransferase (decarboxylating) | Malonyl-acyl-carrierprotein- + 4-methyl-pentanoyl-ACP => CO2 + ACP + 6-methyl-3-oxo-heptanoyl-ACP | cytosol | 2.3.1.0 | (1423755_._3_._peg_._1024 or 1423755_._3_._peg_._91) and 1423755_._3_._peg_._95 | -
12-methyl-trans-tridec-2-enoyl-ACP:NAD+ oxidoreductase (A-specific) | NADH + H+ + 12-methyl-trans-tridec-2-enoyl-ACP => NAD + 12-methyl-tridecanoyl-ACP | cytosol | 1.3.1.0 | 1423755_._3_._peg_._101 | -
12-methyl-tridecanoyl-ACP:malonyl-[acyl-carrier-protein] C-acyltransferase (decarboxylating) | Malonyl-acyl-carrierprotein- + 12-methyl-tridecanoyl-ACP => CO2 + ACP + 14-methyl-3-oxo-pentadecanoyl-ACP | cytosol | 2.3.1.0 | (1423755_._3_._peg_._1024 or 1423755_._3_._peg_._91) and 1423755_._3_._peg_._95 | -
[Protein]-L-serine epimerase | Protein serine <=> [Protein]-D-serine | cytosol | 5.1.1.16 | 1423755_._3_._peg_._840 | -
CMP-N-acetylneuraminate:alpha-N-acetylneuraminyl-2,3-beta-D-galactoside alpha-2,8-N-acetylneuraminyltransferase | CMP-N-acetylneuraminate + alpha-N-Acetylneuraminyl-2,3-beta-D-galactosyl-R <=> CMP + H+ + alpha-N-Acetylneuraminyl-2,8-alpha-N-acetylneuraminyl-2,3-beta-D- galactosyl-R | cytosol | 2.4.99.8 | 1423755_._3_._peg_._614 | -
S-Methyl-3-phospho-1-thio-D-glycerate phosphohydrolase | H2O + S-Methyl-3-phospho-1-thio-D-glycerate <=> Phosphate + H+ + S-Methyl-1-thio-D-glycerate | cytosol | 3.1.3.14 | 1423755_._3_._peg_._1368 | -
Lysolecithin 2,3-acylmutase | 3-Lysolecithin <=> 2-Lysolecithin | cytosol | 5.4.1.1 | 1423755_._3_._peg_._1080 or 1423755_._3_._peg_._1108 | -
Dihydrolipoamide:NAD+ oxidoreductase | NAD + Dihydrolipoamide <=> NADH + H+ + Lipoamide | cytosol | 1.8.1.4 | 1423755_._3_._peg_._191 or 1423755_._3_._peg_._1238 | -
diacylglycerol kinase (n-C12:0) | ATP + 1,2-Diacyl-sn-glycerol didodecanoyl <=> ADP + 1,2-didodecanoyl-sn-glycerol 3-phosphate | cytosol | 2.7.1.107 | 1423755_._3_._peg_._837 | -
CDP-diacylglycerol synthetase (n-C12:0) | CTP + 1,2-didodecanoyl-sn-glycerol 3-phosphate <=> PPi + H+ + CDP-1,2-didodecanoylglycerol | cytosol | 2.7.7.41 | 1423755_._3_._peg_._646 | -
6-phospho-beta-D-glucosyl-(1->4)-D-glucose 6-phosphoglucohydrolase | H2O + cellobiose 6-phoshate => D-Glucose + D-glucose-6-phosphate | cytosol | 3.2.1.86 | (1423755_._3_._peg_._304 or 1423755_._3_._peg_._507) or (1423755_._3_._peg_._304 or 1423755_._3_._peg_._507) | -
D-glucose aldose-ketose-isomerase | D-Glucose <=> D-Fructose | cytosol | 5.3.1.5 | 1423755_._3_._peg_._107 | -
8-methyl-trans-non-2-enoyl-ACP:NAD+ oxidoreductase (A-specific) | NADH + H+ + 8-methyl-trans-non-2-enoyl-ACP => NAD + 8-methyl-nonanoyl-ACP | cytosol | 1.3.1.0 | 1423755_._3_._peg_._101 | -
8-methyl-nonanoyl-ACP:malonyl-[acyl-carrier-protein] C-acyltransferase (decarboxylating) | Malonyl-acyl-carrierprotein- + 8-methyl-nonanoyl-ACP => CO2 + ACP + 10-methyl-3-oxo-undecanoyl-ACP | cytosol | 2.3.1.0 | (1423755_._3_._peg_._1024 or 1423755_._3_._peg_._91) and 1423755_._3_._peg_._95 | -
Undecaprenyl-diphospho-N-acetylmuramoyl-(N-acetylglucosamine)- | ATP + NH3 + Undecaprenyl-diphospho-N-acetylmuramoyl--N-acetylglucosamine-L-ala-D-glu-meso-2-6-diaminopimeloyl-D-ala-D-ala => ADP + Phosphate + H+ + Undecaprenyl-diphospho-N-acetylmuramoyl-(N-acetylglucosamine)-L-alanyl-D-glutaminyl-meso-2,6-diaminopimeloyl-D-alanyl-D-alanine | cytosol | 6.3.1.2 | 1423755_._3_._peg_._641 | -
adenylate kinase (Inorganic triphosphate) | AMP + Triphosphate <=> ADP + PPi | cytosol | - | 1423755_._3_._peg_._1450 | -
rxn04133 | H2O + 5-Hydroxyisourate => CO2 + H+ + Allantoin | cytosol | - | - | -
hydrogen peroxide reductase (thioredoxin) | H2O2 + trdrd => 2 H2O + trdox | cytosol | 1.11.1.- | Thioredoxin or Thioredoxin | -
trans-Octodec-2-enoyl-ACP:NAD+ oxidoreductase (A-specific) | NADH + H+ + trans-Octodec-2-enoyl-ACP => NAD + Octodecanoyl-ACP | cytosol | 1.3.1.0 | 1423755_._3_._peg_._101 | -
isotetradecanoyl-Diacylglycerol kinase | ATP + 1,2-Diisotetradecanoyl-sn-glycerol <=> ADP + 1,2-diisotetradecanoyl-sn-glycerol 3-phosphate | cytosol | 2.7.1.107 | 1423755_._3_._peg_._837 | -
isotetradecanoyl-phosphatidate cytidylyltransferase | CTP + 1,2-diisotetradecanoyl-sn-glycerol 3-phosphate <=> PPi + H+ + CDP-1,2-diisotetradecanoylglycerol | cytosol | 2.7.7.41 | 1423755_._3_._peg_._646 | -
rxn06759 | CMP-N-acetylneuraminate + GM1 <=> CMP + H+ + GD1b | cytosol | 2.4.99.8 | 1423755_._3_._peg_._614 | -
diacylglycerol kinase (n-C14:0) | ATP + 1,2-Diacyl-sn-glycerol ditetradecanoyl <=> ADP + 1,2-ditetradecanoyl-sn-glycerol 3-phosphate | cytosol | 2.7.1.107 | 1423755_._3_._peg_._837 | -
CDP-diacylglycerol synthetase (n-C14:0) | CTP + 1,2-ditetradecanoyl-sn-glycerol 3-phosphate <=> PPi + H+ + CDP-1,2-ditetradecanoylglycerol | cytosol | 2.7.7.41 | 1423755_._3_._peg_._646 | -
diacylglycerol kinase (n-C16:1) | ATP + 1,2-Diacyl-sn-glycerol dihexadec-9-enoyl <=> ADP + 1,2-dihexadec-9-enoyl-sn-glycerol 3-phosphate | cytosol | 2.7.1.107 | 1423755_._3_._peg_._837 | -
CDP-diacylglycerol synthetase (n-C16:1) | CTP + 1,2-dihexadec-9-enoyl-sn-glycerol 3-phosphate <=> PPi + H+ + CDP-1,2-dihexadec-9-enoylglycerol | cytosol | 2.7.7.41 | 1423755_._3_._peg_._646 | -
trans-hexaprenyltranstransferase | Isopentenyldiphosphate + all-trans-Hexaprenyl diphosphate => PPi + H+ + all-trans-Heptaprenyl diphosphate | cytosol | 2.5.1.-, 2.5.1.30 | - | -
rxn12008 | Isopentenyldiphosphate + all-trans-Heptaprenyl diphosphate => PPi + H+ + Farnesylfarnesylgeraniol | cytosol | 2.5.1.- | - | -
2-octaprenylphenol hydroxylase | O2 + 2 2-Octaprenylphenol => 2 2-Octaprenyl-6-hydroxyphenol | cytosol | - | - | -
isoheptadecanoyl-UDP-glucosyltransferase (monoglucosyl) | UDP-glucose + 1,2-Diisoheptadecanoyl-sn-glycerol => UDP + Monoglucosyl-1,2 diisoheptadecanoylglycerol | cytosol | - | - | -
isoheptadecanoyl-UDP-glucosyltransferase (diglucosyl) | UDP-glucose + Monoglucosyl-1,2 diisoheptadecanoylglycerol => UDP + Diglucosyl-1,2 diisoheptadecanoylglycerol | cytosol | - | - | -
isoheptadecanoyl-lipoteichoic acid synthesis (n=24), linked, unsubstituted | 24 CDPglycerol + Diglucosyl-1,2 diisoheptadecanoylglycerol => 24 CMP + 24 H+ + Isoheptadecanoyllipoteichoic acid (n=24), linked, unsubstituted | cytosol | 2.7.8.12 | - | -
isoheptadecanoyl-lipoteichoic acid synthesis (n=24), unlinked, D-alanine substituted | 24 ATP + 24 D-Alanine + Isoheptadecanoyllipoteichoic acid (n=24), linked, unsubstituted => 24 PPi + 24 AMP + 48 H+ + Isoheptadecanoyllipoteichoic acid (n=24), linked, D-alanine substituted | cytosol | - | 1423755_._3_._peg_._830 | -
isoheptadecanoyl-lipoteichoic acid synthesis (n=24), linked, glucose substituted | 24 UDP-glucose + Isoheptadecanoyllipoteichoic acid (n=24), linked, unsubstituted => 24 UDP + Isoheptadecanoyllipoteichoic acid (n=24), linked, glucose substituted | cytosol | 2.4.1.52 | - | -
isoheptadecanoyl-lipoteichoic acid synthesis (n=24), linked, N-acetylglucosamine substituted | 24 UDP-N-acetylglucosamine + Isoheptadecanoyllipoteichoic acid (n=24), linked, unsubstituted => 24 UDP + Isoheptadecanoyllipoteichoic acid (n=24), linked, N-acetyl-D-glucosamine | cytosol | 2.7.8.- | - | -
Lysophospholipase L2 (2-acylglycerophosphoethanolamine, n-C18:0) | H+ + Glycerophosphoethanolamine + ocdca => H2O + 2-Acyl-sn-glycero-3-phosphoethanolamine (n-C18:0) | cytosol | 3.1.1.5 | - | -
Phospholipase A1 (phosphatidylethanolamine, n-C18:0) (periplasm) | H+ + ocdca + 2-Acyl-sn-glycero-3-phosphoethanolamine (n-C18:0) => H2O + phosphatidylethanolamine dioctadecanoyl | cytosol | 3.1.1.32 | - | -
Lysophospholipase L2 (2-acylglycerophosphoglycerol, n-C18:0) | H+ + ocdca + Glycerophosphoglycerol => H2O + 2-Acyl-sn-glycero-3-phosphoglycerol octadecanoyl | cytosol | 3.1.1.5 | - | -
Phospholipase A1 (phosphatidylglycerol, n-C18:0) (periplasm) | H+ + ocdca + 2-Acyl-sn-glycero-3-phosphoglycerol octadecanoyl => H2O + Phosphatidylglycerol dioctadecanoyl | cytosol | 3.1.1.32 | - | -
stearoyl-cardiolipin synthase | 2 Phosphatidylglycerol dioctadecanoyl => Glycerol + Stearoylcardiolipin (B. subtilis) | cytosol | - | - | -
anteisoheptadecanoyl-UDP-glucosyltransferase (monoglucosyl) | UDP-glucose + 1,2-Dianteisoheptadecanoyl-sn-glycerol => UDP + Monoglucosyl-1,2 dianteisoheptadecanoylglycerol | cytosol | - | - | -
anteisoheptadecanoyl-UDP-glucosyltransferase (diglucosyl) | UDP-glucose + Monoglucosyl-1,2 dianteisoheptadecanoylglycerol => UDP + Diglucosyl-1,2 dianteisoheptadecanoylglycerol | cytosol | - | - | -
anteisoheptadecanoyl-lipoteichoic acid synthesis (n=24), linked, unsubstituted | 24 CDPglycerol + Diglucosyl-1,2 dianteisoheptadecanoylglycerol => 24 CMP + 24 H+ + Anteisoheptadecanoyllipoteichoic acid (n=24), linked, unsubstituted | cytosol | 2.7.8.12 | - | -
anteisoheptadecanoyl-lipoteichoic acid synthesis (n=24), unlinked, D-alanine substituted | 24 ATP + 24 D-Alanine + Anteisoheptadecanoyllipoteichoic acid (n=24), linked, unsubstituted => 24 PPi + 24 AMP + 48 H+ + Anteisoheptadecanoyllipoteichoic acid (n=24), linked, D-alanine substituted | cytosol | - | 1423755_._3_._peg_._830 | -
anteisoheptadecanoyl-lipoteichoic acid synthesis (n=24), linked, N-acetylglucosamine substituted | 24 UDP-N-acetylglucosamine + Anteisoheptadecanoyllipoteichoic acid (n=24), linked, unsubstituted => 24 UDP + Anteisoheptadecanoyllipoteichoic acid (n=24), linked, N-acetyl-D-glucosamine | cytosol | 2.7.8.- | - | -
anteisoheptadecanoyl-lipoteichoic acid synthesis (n=24), linked, glucose substituted | 24 UDP-glucose + Anteisoheptadecanoyllipoteichoic acid (n=24), linked, unsubstituted => 24 UDP + Anteisoheptadecanoyllipoteichoic acid (n=24), linked, glucose substituted | cytosol | 2.4.1.52 | - | -
stearoyl-UDP-glucosyltransferase (monoglucosyl) | UDP-glucose + 1,2-Diacyl-sn-glycerol dioctadecanoyl => UDP + Monoglucosyl-1,2 distearoylglycerol | cytosol | - | - | -
stearoyl-UDP-glucosyltransferase (diglucosyl) | UDP-glucose + Monoglucosyl-1,2 distearoylglycerol => UDP + Diglucosyl-1,2 distearoylglycerol | cytosol | - | - | -
stearoyl-lipoteichoic acid synthesis (n=24), linked, unsubstituted | 24 CDPglycerol + Diglucosyl-1,2 distearoylglycerol => 24 CMP + 24 H+ + Stearoyllipoteichoic acid (n=24), linked, unsubstituted | cytosol | 2.7.8.12 | - | -
stearoyl-lipoteichoic acid synthesis (n=24), unlinked, D-alanine substituted | 24 ATP + 24 D-Alanine + Stearoyllipoteichoic acid (n=24), linked, unsubstituted => 24 PPi + 24 AMP + 48 H+ + Stearoyllipoteichoic acid (n=24), linked, D-alanine substituted | cytosol | - | 1423755_._3_._peg_._830 | -
stearoyl-lipoteichoic acid synthesis (n=24), linked, N-acetylglucosamine substituted | 24 UDP-N-acetylglucosamine + Stearoyllipoteichoic acid (n=24), linked, unsubstituted => 24 UDP + Stearoyllipoteichoic acid (n=24), linked, N-acetyl-D-glucosamine | cytosol | 2.7.8.- | - | -
stearoyl-lipoteichoic acid synthesis (n=24), linked, glucose substituted | 24 UDP-glucose + Stearoyllipoteichoic acid (n=24), linked, unsubstituted => 24 UDP + Stearoyllipoteichoic acid (n=24), linked, glucose substituted | cytosol | 2.4.1.52 | - | -
2-octaprenyl-6-methoxyphenol hydroxylase | O2 + 2-Octaprenyl-6-methoxyphenol => H2O + 2-Octaprenyl-6-methoxy-1,4-benzoquinone | cytosol | - | - | -
b-ketoacyl synthetase (palmitate, n-C16:0) | 6 H2O + 14 NADP + 8 CoA + 7 CO2 + Palmitate => 14 NADPH + Acetyl-CoA + 20 H+ + 7 Malonyl-CoA | cytosol | - | - | -
Acetyl-CoA:carbon-dioxide ligase (ADP-forming) | Acetyl-CoA + Carboxybiotin-carboxyl-carrier protein => Malonyl-CoA + Holo-[carboxylase] | cytosol | 6.4.1.2 | 1423755_._3_._peg_._100 and 1423755_._3_._peg_._99 | -
biotin-carboxyl-carrier-protein:carbon-dioxide ligase (ADP-forming) | ATP + H2CO3 + Holo-[carboxylase] <=> ADP + Phosphate + H+ + Carboxybiotin-carboxyl-carrier protein | cytosol | 6.3.4.14 | 1423755_._3_._peg_._1154 and 1423755_._3_._peg_._96 and 1423755_._3_._peg_._98 | -
TECA4S | H2O + 30 UDP-glucose + 30 UDP-N-acetyl-D-galactosamine => 30 UDP + 30 H+ + 30 UMP + tcam | cytosol | - | - | -
CDP-glycerol:poly(glycerophosphate) glycerophosphotransferase | 45 CDPglycerol + N-Acetyl-beta-D-mannosaminyl-1,4-N-acetyl-D- glucosaminyldiphosphoundecaprenol => 45 CMP + 45 H+ + Prenol-45n teichoic acid | cytosol | 2.7.8.12 | - | -
D-alanine-poly(phosphoribitol) ligase | 45 ATP + 45 D-Alanine + Prenol-45n teichoic acid => 45 PPi + 45 AMP + 90 H+ + Prenol-45n teichoic acid-alanine substituted | cytosol | 6.1.1.13 | 1423755_._3_._peg_._830 and 1423755_._3_._peg_._832 and 1423755_._3_._peg_._833 | -
Poly(glycerol-phosphate) alpha-glucosyltransferase | 45 UDP-glucose + Prenol-45n teichoic acid => 45 UDP + Prenol-45n teichoic acid-glucose substituted | cytosol | 2.4.1.52 | - | -
NADH dehydrogenase (menaquinone-8 & 0 protons) | NADH + H+ + Menaquinone 8 => NAD + Menaquinol 8 | cytosol | 1.6.5.3 | 1423755_._3_._peg_._364 | -
L-Lactate dehydrogenase (menaquinone) | L-Lactate + Menaquinone 8 => Pyruvate + Menaquinol 8 | cytosol | 1.1.2.3 | 1423755_._3_._peg_._1216 or 1423755_._3_._peg_._1348 | -
S-adenosylmethione:2-demethylmenaquinone methyltransferase | S-Adenosyl-L-methionine + 2-Demethylmenaquinone 8 => S-Adenosyl-homocysteine + H+ + Menaquinone 8 | cytosol | - | - | -
S-adenosylmethione:2-demthylmenaquinone methyltransferase (menaquinone 7) | S-Adenosyl-homocysteine + H+ + Menaquinone 7 => S-Adenosyl-L-methionine + 2dmmq7 | cytosol | - | - | -
1,4-dihydroxy-2-naphthoate octaprenyltransferase | NADH + CO2 + PPi + H+ + 2dmmq7 => NAD + 1-4-Dihydroxy-2-naphthoate + all-trans-Heptaprenyl diphosphate | cytosol | - | - | -